Glutathione metabolism in Lactiplantibacillus pentosus
Subsystem of Lactobacillus pentosus strain SLC13 (Tjmoutinho/Lactobacillus), a genome-scale metabolic model of Lactiplantibacillus pentosus. It holds 4 reactions and 4 genes.
The model file names no subsystems; reactions are grouped by the subsystem or pathway that their identifiers have in BiGG, VMH, KEGG or MetaCyc, so a group may be only a fragment of its pathway.

- H2O + Cys-Gly <-> Glycine + L-Cysteine in the cytosol. L-cysteinylglycine dipeptidase (EC 3.4.11.1, 3.4.11.2, 3.4.11.23), encoded by 1589_._15_._peg_._1477 or 1589_._15_._peg_._241.
- L-Glutamate + Cys-Gly -> H2O + GSH in the cytosol. glutathione gamma-glutamylaminopeptidase (EC 2.3.2.2, 3.4.19.13), no gene assigned.
- H2O2 + 2 GSH -> 2 H2O + Oxidized glutathione in the cytosol. Glutathione:hydrogen-peroxide oxidoreductase (EC 1.11.1.9), encoded by 1589_._15_._peg_._1515 or 1589_._15_._peg_._1515.
- 2 GSH + H2S2O3 <-> H+ + Sulfite + Oxidized glutathione + H2S in the cytosol. Thiosulfate:thiol sulfurtransferase (EC 2.8.1.3), encoded by 1589_._15_._peg_._3074.

Genes: 1589_._15_._peg_._1477, 1589_._15_._peg_._241, 1589_._15_._peg_._1515, 1589_._15_._peg_._3074